Nucleotide metabolism - Palleronia sp. LCG004
KEGG pathway plcg01232
Organism: Palleronia sp. LCG004 (Prokaryotes > Bacteria > Alphaproteobacteria > Palleronia)
Genes are placed on KEGG's reference pathway by orthology. The organism may not use every step.
Class: Pathway map

Deoxyribonucleotide biosynthesis, ADP/GDP/CDP/UDP => dATP/dGTP/dCTP/dUTP (module M00053, complete in this genome):
Step 1: ADP => dADP. dADP + Thioredoxin disulfide + H2O <=> Thioredoxin + ADP (R02017, EC 1.17.4.1). Catalysed by ribonucleoside-diphosphate reductase alpha chain: nrdE (RVY76_00070), RVY76_09255, RVY76_10670; ribonucleoside-diphosphate reductase beta chain: nrdF (RVY76_00065).
Step 2: dADP <=> dATP. ATP + dADP <=> ADP + dATP (R01137, EC 2.7.4.6). Catalysed by nucleoside-diphosphate kinase: ndk (RVY76_09005).
Step 3: New starting compound: GDP => dGDP. dGDP + Thioredoxin disulfide + H2O <=> GDP + Thioredoxin (R02019, EC 1.17.4.1). Catalysed by ribonucleoside-diphosphate reductase alpha chain: nrdE, RVY76_09255, RVY76_10670; ribonucleoside-diphosphate reductase beta chain: nrdF.
Step 4: dGDP <=> dGTP. ATP + dGDP <=> ADP + dGTP (R01857, EC 2.7.4.6). Catalysed by nucleoside-diphosphate kinase: ndk.
Step 5: New starting compound: CDP => dCDP. dCDP + Thioredoxin disulfide + H2O <=> Thioredoxin + CDP (R02024, EC 1.17.4.1). Catalysed by ribonucleoside-diphosphate reductase alpha chain: nrdE, RVY76_09255, RVY76_10670; ribonucleoside-diphosphate reductase beta chain: nrdF.
Step 6: dCDP <=> dCTP. ATP + dCDP <=> ADP + dCTP (R02326, EC 2.7.4.6). Catalysed by nucleoside-diphosphate kinase: ndk.
Step 7: New starting compound: UDP <=> dUDP. dUDP + Thioredoxin disulfide + H2O <=> Thioredoxin + UDP (R02018, EC 1.17.4.1). Catalysed by ribonucleoside-diphosphate reductase alpha chain: nrdE, RVY76_09255, RVY76_10670; ribonucleoside-diphosphate reductase beta chain: nrdF.
Step 8: dUDP <=> dUTP. ATP + dUDP <=> ADP + dUTP (R02331, EC 2.7.4.6). Catalysed by nucleoside-diphosphate kinase: ndk.

Pyrimidine deoxyribonucleotide biosynthesis, UDP => dTTP (module M00938, complete in this genome):
Step 1: UDP <=> dUDP. Reaction R02018 (nrdE, RVY76_09255, RVY76_10670, nrdF), as in step 7 of module M00053.
Step 2: dUDP <=> dUTP. Reaction R02331 (ndk), as in step 8 of module M00053.
Step 3: dUTP => dUMP. dUTP + H2O <=> dUMP + Diphosphate (R02100, EC 3.6.1.23). Catalysed by dUTP diphosphatase: dut (RVY76_11380).
Step 4: dUMP => dTMP. dUMP + 5,10-Methylenetetrahydrofolate <=> Dihydrofolate + dTMP (R02101, EC 2.1.1.45). Catalysed by thymidylate synthase: RVY76_10650.
Step 5: dTMP => dTDP. ATP + dTMP <=> ADP + dTDP (R02094, EC 2.7.4.9). Catalysed by dTMP kinase: tmk (RVY76_11165).
Step 6: dTDP <=> dTTP. ATP + dTDP <=> ADP + dTTP (R02093, EC 2.7.4.6). Catalysed by nucleoside-diphosphate kinase: ndk.

Guanine ribonucleotide biosynthesis, IMP => GDP,GTP (module M00050, complete in this genome):
Step 1: IMP => Xanthosine 5'-phosphate. IMP + NAD+ + H2O <=> Xanthosine 5'-phosphate + NADH + H+ (R01130, EC 1.1.1.205). Catalysed by IMP dehydrogenase: guaB (RVY76_05555).
Step 2: Xanthosine 5'-phosphate => GMP. ATP + Xanthosine 5'-phosphate + Ammonia <=> AMP + Diphosphate + GMP (R01230, EC 6.3.5.2). Catalysed by GMP synthase (glutamine-hydrolysing): guaA (RVY76_02810). Alternatively: ATP + Xanthosine 5'-phosphate + L-Glutamine + H2O <=> AMP + Diphosphate + GMP + L-Glutamate (R01231, EC 6.3.5.2). Catalysed by GMP synthase (glutamine-hydrolysing): guaA.
Step 3: GMP <=> GDP. ATP + GMP <=> ADP + GDP (R00332, EC 2.7.4.8). Catalysed by guanylate kinase: gmk (RVY76_05385).
Step 4: GDP <=> GTP. ATP + GDP <=> ADP + GTP (R00330, EC 2.7.4.6). Catalysed by nucleoside-diphosphate kinase: ndk.

Pyrimidine ribonucleotide biosynthesis, UMP => UDP/UTP,CDP/CTP (module M00052, complete in this genome):
Step 1: UMP <=> UDP. ATP + UMP <=> ADP + UDP (R00158, EC 2.7.4.22). Catalysed by uridylate kinase: pyrH (RVY76_04260).
Step 2: UDP <=> UTP. ATP + UDP <=> ADP + UTP (R00156, EC 2.7.4.6). Catalysed by nucleoside-diphosphate kinase: ndk.
Step 3: UTP => CTP. ATP + UTP + Ammonia <=> ADP + Orthophosphate + CTP (R00571, EC 6.3.4.2). Catalysed by CTP synthase: RVY76_11520. Alternatively: ATP + UTP + L-Glutamine + H2O <=> ADP + Orthophosphate + CTP + L-Glutamate (R00573, EC 6.3.4.2). Catalysed by CTP synthase: RVY76_11520.
Step 4: CTP <=> CDP. ATP + CDP <=> ADP + CTP (R00570, EC 2.7.4.6). Catalysed by nucleoside-diphosphate kinase: ndk.

Adenine ribonucleotide degradation, AMP => Urate (module M00958, complete in this genome):
Step 1: AMP => IMP. Reaction R00181. No gene is listed for this step.
Step 2: IMP => Inosine. IMP + H2O <=> Inosine + Orthophosphate (R01126, EC 3.1.3.5). Catalysed by 5'/3'-nucleotidase: surE (RVY76_05965); 5'-nucleotidase / UDP-sugar diphosphatase: RVY76_02110.
Step 3: From the substrate of step 1: AMP => Adenosine. AMP + H2O <=> Adenosine + Orthophosphate (R00183, EC 3.1.3.5). Catalysed by 5'/3'-nucleotidase: surE; 5'-nucleotidase / UDP-sugar diphosphatase: RVY76_02110.
Step 4: Adenosine => Inosine. Adenosine + H2O <=> Inosine + Ammonia (R01560, EC 3.5.4.4). Catalysed by adenosine deaminase: RVY76_02035; purine-nucleoside/S-methyl-5'-thioadenosine phosphorylase / adenosine deaminase: pgeF (RVY76_11330).
Step 5: Inosine <=> Hypoxanthine. Inosine + Orthophosphate <=> Hypoxanthine + alpha-D-Ribose 1-phosphate (R01863, EC 2.4.2.1). Catalysed by purine-nucleoside phosphorylase: RVY76_03760; purine-nucleoside/S-methyl-5'-thioadenosine phosphorylase / adenosine deaminase: pgeF.
Step 6: Hypoxanthine => Xanthine. Hypoxanthine + NAD+ + H2O <=> Xanthine + NADH + H+ (R01768, EC 1.17.1.4). Catalysed by xanthine dehydrogenase YagR molybdenum-binding subunit: RVY76_11980, RVY76_16940; xanthine dehydrogenase YagS FAD-binding subunit: RVY76_11985, RVY76_16945; xanthine dehydrogenase small subunit: xdhA (RVY76_10715); xanthine dehydrogenase large subunit: RVY76_10720; xanthine dehydrogenase YagT iron-sulfur-binding subunit: RVY76_11990.
Step 7: Xanthine => Urate. Xanthine + NAD+ + H2O <=> Urate + NADH + H+ (R02103, EC 1.17.1.4). Catalysed by xanthine dehydrogenase YagR molybdenum-binding subunit: RVY76_11980, RVY76_16940; xanthine dehydrogenase YagS FAD-binding subunit: RVY76_11985, RVY76_16945; xanthine dehydrogenase small subunit: xdhA; xanthine dehydrogenase large subunit: RVY76_10720; xanthine dehydrogenase YagT iron-sulfur-binding subunit: RVY76_11990.

Adenine ribonucleotide biosynthesis, IMP => ADP,ATP (module M00049, complete in this genome):
Step 1: IMP => N6-(1,2-Dicarboxyethyl)-AMP. GTP + IMP + L-Aspartate <=> GDP + Orthophosphate + N6-(1,2-Dicarboxyethyl)-AMP (R01135, EC 6.3.4.4). Catalysed by adenylosuccinate synthase: RVY76_11505.
Step 2: N6-(1,2-Dicarboxyethyl)-AMP => AMP. N6-(1,2-Dicarboxyethyl)-AMP <=> Fumarate + AMP (R01083, EC 4.3.2.2). Catalysed by adenylosuccinate lyase: purB (RVY76_07135).
Step 3: AMP <=> ADP. ATP + AMP <=> 2 ADP (R00127, EC 2.7.4.3). Catalysed by adenylate kinase: RVY76_01630.
Step 4: ADP <=> ATP. ATP + NDP <=> ADP + Nucleoside triphosphate (R00331, EC 2.7.4.6). Catalysed by nucleoside-diphosphate kinase: ndk.

Guanine ribonucleotide degradation, GMP => Urate (module M00959, complete in this genome):
Step 1: GMP => Guanosine. GMP + H2O <=> Guanosine + Orthophosphate (R01227, EC 3.1.3.5). Catalysed by 5'/3'-nucleotidase: surE; 5'-nucleotidase / UDP-sugar diphosphatase: RVY76_02110.
Step 2: Guanosine <=> Guanine. Guanosine + Orthophosphate <=> Guanine + alpha-D-Ribose 1-phosphate (R02147, EC 2.4.2.1). Catalysed by purine-nucleoside phosphorylase: RVY76_03760; purine-nucleoside/S-methyl-5'-thioadenosine phosphorylase / adenosine deaminase: pgeF.
Step 3: Guanine => Xanthine. Guanine + H2O <=> Xanthine + Ammonia (R01676, EC 3.5.4.3). Catalysed by guanine deaminase: guaD (RVY76_12235).
Step 4: Xanthine => Urate. Reaction R02103 (RVY76_11980, RVY76_16940, RVY76_11985, RVY76_16945, xdhA, RVY76_10720, RVY76_11990), as in step 7 of module M00958.

Further reactions:
- AMP => Adenine. AMP + H2O <=> Adenine + D-Ribose 5-phosphate (R00182, EC 3.2.2.4). Catalysed by AMP nucleosidase: RVY76_10110.
- Adenine <=> AMP. AMP + Diphosphate <=> Adenine + 5-Phospho-alpha-D-ribose 1-diphosphate (R00190, EC 2.4.2.7). Catalysed by adenine phosphoribosyltransferase: RVY76_06070.
- Adenine => Hypoxanthine. Adenine + H2O <=> Hypoxanthine + Ammonia (R01244, EC 3.5.4.2). Catalysed by adenine deaminase: ade (RVY76_11425), RVY76_16495.
- Hypoxanthine => IMP. IMP + Diphosphate <=> Hypoxanthine + 5-Phospho-alpha-D-ribose 1-diphosphate (R01132, EC 2.4.2.8). Catalysed by hypoxanthine phosphoribosyltransferase: hpt (RVY76_03085).
- dGTP => Deoxyguanosine. dGTP + H2O <=> Deoxyguanosine + Triphosphate (R01856, EC 3.1.5.1). Catalysed by dGTPase: RVY76_05000.
- dGMP => Deoxyguanosine. dGMP + H2O <=> Deoxyguanosine + Orthophosphate (R01968, EC 3.1.3.5, 3.1.3.89). Catalysed by 5'/3'-nucleotidase: surE; 5'-nucleotidase: RVY76_12885; 5'-nucleotidase / UDP-sugar diphosphatase: RVY76_02110.
- Deoxyguanosine <=> Guanine. Deoxyguanosine + Orthophosphate <=> Guanine + 2-Deoxy-D-ribose 1-phosphate (R01969, EC 2.4.2.1). Catalysed by purine-nucleoside phosphorylase: RVY76_03760.
- Guanine => GMP. GMP + Diphosphate <=> Guanine + 5-Phospho-alpha-D-ribose 1-diphosphate (R01229, EC 2.4.2.22, 2.4.2.8). Catalysed by hypoxanthine phosphoribosyltransferase: hpt; xanthine phosphoribosyltransferase: gpt (RVY76_09290).
- dGMP <=> dGDP. ATP + dGMP <=> ADP + dGDP (R02090, EC 2.7.4.8). Catalysed by guanylate kinase: gmk.
- Cytosine => Uracil. Cytosine + H2O <=> Uracil + Ammonia (R00974, EC 3.5.4.1). Catalysed by cytosine/creatinine deaminase: RVY76_17670; cytosine/creatinine deaminase: RVY76_18110.
- Uracil => UMP. UMP + Diphosphate <=> Uracil + 5-Phospho-alpha-D-ribose 1-diphosphate (R00966, EC 2.4.2.9). Catalysed by uracil phosphoribosyltransferase: upp (RVY76_02040).
- UMP => Uridine. UMP + H2O <=> Uridine + Orthophosphate (R00963, EC 3.1.3.5). Catalysed by 5'/3'-nucleotidase: surE; 5'-nucleotidase / UDP-sugar diphosphatase: RVY76_02110.
- CMP => Cytidine. CMP + H2O <=> Cytidine + Orthophosphate (R00511, EC 3.1.3.5). Catalysed by 5'/3'-nucleotidase: surE; 5'-nucleotidase / UDP-sugar diphosphatase: RVY76_02110.
- CMP <=> CDP. ATP + CMP <=> ADP + CDP (R00512, EC 2.7.4.25). Catalysed by CMP/dCMP kinase: RVY76_06295.
- Cytidine => Uridine. Cytidine + H2O <=> Uridine + Ammonia (R01878, EC 3.5.4.5). Catalysed by cytidine deaminase: RVY76_02020.
- dUMP => dUDP. ATP + dUMP <=> ADP + dUDP (R02098, EC 2.7.4.9). Catalysed by dTMP kinase: tmk.
- dUMP => Deoxyuridine. dUMP + H2O <=> Deoxyuridine + Orthophosphate (R02102, EC 3.1.3.5, 3.1.3.89). Catalysed by 5'/3'-nucleotidase: surE; 5'-nucleotidase: RVY76_12885; 5'-nucleotidase / UDP-sugar diphosphatase: RVY76_02110.
- dCMP => Deoxycytidine. dCMP + H2O <=> Deoxycytidine + Orthophosphate (R01664, EC 3.1.3.5, 3.1.3.89). Catalysed by 5'/3'-nucleotidase: surE; 5'-nucleotidase: RVY76_12885; 5'-nucleotidase / UDP-sugar diphosphatase: RVY76_02110.
- dCMP <=> dCDP. ATP + dCMP <=> ADP + dCDP (R01665, EC 2.7.4.25). Catalysed by CMP/dCMP kinase: RVY76_06295.
- Deoxycytidine => Deoxyuridine. Deoxycytidine + H2O <=> Deoxyuridine + Ammonia (R02485, EC 3.5.4.5). Catalysed by cytidine deaminase: RVY76_02020.
- dCTP => dUTP. dCTP + H2O <=> dUTP + Ammonia (R02325, EC 3.5.4.13). Catalysed by dCTP deaminase: RVY76_05040.
- dTMP => Thymidine. dTMP + H2O <=> Thymidine + Orthophosphate (R01569, EC 3.1.3.5, 3.1.3.89). Catalysed by 5'/3'-nucleotidase: surE; 5'-nucleotidase: RVY76_12885; 5'-nucleotidase / UDP-sugar diphosphatase: RVY76_02110.
- Thymidine <=> Thymine. Thymidine + Orthophosphate <=> Thymine + 2-Deoxy-D-ribose 1-phosphate (R01570, EC 2.4.2.4). Catalysed by thymidine phosphorylase: RVY76_02025.
- dTTP => dTMP. dTTP + H2O <=> dTMP + Diphosphate (R11323, EC 3.6.1.9, 3.6.1.-). Catalysed by nucleoside triphosphate diphosphatase: mazG (RVY76_09095); nucleoside triphosphate pyrophosphatase: RVY76_03340.
- Adenosine <=> Adenine. Adenosine + Orthophosphate <=> Adenine + alpha-D-Ribose 1-phosphate (R01561, EC 2.4.2.1). Catalysed by purine-nucleoside phosphorylase: RVY76_03760; purine-nucleoside/S-methyl-5'-thioadenosine phosphorylase / adenosine deaminase: pgeF.
- Xanthine => Xanthosine 5'-phosphate. Xanthosine 5'-phosphate + Diphosphate <=> Xanthine + 5-Phospho-alpha-D-ribose 1-diphosphate (R02142, EC 2.4.2.22, 2.4.2.8). Catalysed by hypoxanthine phosphoribosyltransferase: hpt; xanthine phosphoribosyltransferase: gpt.
- Xanthosine 5'-phosphate => Xanthosine. Xanthosine 5'-phosphate + H2O <=> Xanthosine + Orthophosphate (R02719, EC 3.1.3.5). Catalysed by 5'/3'-nucleotidase: surE; 5'-nucleotidase / UDP-sugar diphosphatase: RVY76_02110.
- Xanthosine <=> Xanthine. Xanthosine + Orthophosphate <=> Xanthine + alpha-D-Ribose 1-phosphate (R02297, EC 2.4.2.1). Catalysed by purine-nucleoside phosphorylase: RVY76_03760.
- ATP => AMP. ATP + H2O <=> AMP + Diphosphate (R00087, EC 3.6.1.9). Catalysed by nucleoside triphosphate diphosphatase: mazG.
- GTP => GMP. GTP + H2O <=> GMP + Diphosphate (R00426, EC 3.6.1.9). Catalysed by nucleoside triphosphate diphosphatase: mazG.
- UTP => UMP. UTP + H2O <=> UMP + Diphosphate (R00662, EC 3.6.1.9, 3.6.1.-). Catalysed by nucleoside triphosphate diphosphatase: mazG; nucleoside triphosphate pyrophosphatase: RVY76_03340.
- CTP => CMP. CTP + H2O <=> CMP + Diphosphate (R00515, EC 3.6.1.9, 3.6.1.-). Catalysed by nucleoside triphosphate diphosphatase: mazG; nucleoside triphosphate pyrophosphatase: RVY76_03340.
- XTP => Xanthosine 5'-phosphate. XTP + H2O <=> Xanthosine 5'-phosphate + Diphosphate (R02720, EC 3.6.1.66). Catalysed by XTP/dITP diphosphohydrolase: rdgB (RVY76_13040).
- dIDP <=> dITP. ATP + dIDP <=> ADP + dITP (R03530, EC 2.7.4.6). Catalysed by nucleoside-diphosphate kinase: ndk.
- dITP => 2'-Deoxyinosine 5'-phosphate. dITP + H2O <=> 2'-Deoxyinosine 5'-phosphate + Diphosphate (R03531, EC 3.6.1.66). Catalysed by XTP/dITP diphosphohydrolase: rdgB.
- 2'-Deoxyinosine 5'-phosphate => Deoxyinosine. 2'-Deoxyinosine 5'-phosphate + H2O <=> Deoxyinosine + Orthophosphate (R12958, EC 3.1.3.5, 3.1.3.89). Catalysed by 5'/3'-nucleotidase: surE; 5'-nucleotidase: RVY76_12885; 5'-nucleotidase / UDP-sugar diphosphatase: RVY76_02110.
- Deoxyinosine <=> Hypoxanthine. Deoxyinosine + Orthophosphate <=> Hypoxanthine + 2-Deoxy-D-ribose 1-phosphate (R02748, EC 2.4.2.1). Catalysed by purine-nucleoside phosphorylase: RVY76_03760.
- IDP <=> ITP. ATP + IDP <=> ADP + ITP (R00722, EC 2.7.4.6). Catalysed by nucleoside-diphosphate kinase: ndk.
- dAMP <=> dADP. ATP + dAMP <=> ADP + dADP (R01547, EC 2.7.4.3). Catalysed by adenylate kinase: RVY76_01630.
- dAMP => Deoxyadenosine. dAMP + H2O <=> Deoxyadenosine + Orthophosphate (R02088, EC 3.1.3.5, 3.1.3.89). Catalysed by 5'/3'-nucleotidase: surE; 5'-nucleotidase: RVY76_12885; 5'-nucleotidase / UDP-sugar diphosphatase: RVY76_02110.
- Deoxyadenosine => Deoxyinosine. Deoxyadenosine + H2O <=> Deoxyinosine + Ammonia (R02556, EC 3.5.4.4). Catalysed by adenosine deaminase: RVY76_02035.
- Deoxyadenosine <=> Adenine. Deoxyadenosine + Orthophosphate <=> Adenine + 2-Deoxy-D-ribose 1-phosphate (R02557, EC 2.4.2.1). Catalysed by purine-nucleoside phosphorylase: RVY76_03760.

Modules complete in this genome:
- Adenine ribonucleotide biosynthesis, IMP => ADP,ATP (M00049)
- Guanine ribonucleotide biosynthesis, IMP => GDP,GTP (M00050)
- Pyrimidine ribonucleotide biosynthesis, UMP => UDP/UTP,CDP/CTP (M00052)
- Deoxyribonucleotide biosynthesis, ADP/GDP/CDP/UDP => dATP/dGTP/dCTP/dUTP (M00053)
- Pyrimidine deoxyribonucleotide biosynthesis, UDP => dTTP (M00938)
- Guanine ribonucleotide degradation, GMP => Urate (M00959)
- Adenine ribonucleotide degradation, AMP => Urate (M00958)
